# Oxidative Phosphorylation (SMP0422115)

Organism: Bacteroides nordii CL02T12C05
Category: Metabolite Pathway / Metabolic
Propagated by homology from SMP0000936

## Description
The process of oxidative phosphorylation involves multiple interactions of ubiquinone with succinic acid, resulting in a fumaric acid and ubiquinol. Ubiquinone interacts with succinic acid through a succinate:quinone oxidoreductase resulting in a fumaric acid an ubiquinol. This enzyme has various cofactors, ferroheme b, 2FE-2S, FAD, and 3Fe-4S iron-sulfur cluster. Then 2 ubiquinol interact with oxygen and 4 hydrogen ion through a cytochrome bd-I terminal oxidase resulting in a 4 hydrogen ion transferred into the periplasmic space, 2 water returned into the cytoplasm and 2 ubiquinone, which stay in the inner membrane. The ubiquinone interacts with succinic acid through a succinate:quinone oxidoreductase resulting in a fumaric acid an ubiquinol. Then 2 ubiquinol interacts with oxygen and 4 hydrogen ion through a cytochrome bd-II terminal oxidase resulting in a 4 hydrogen ion transferred into the periplasmic space, 2 water returned into the cytoplasm and 2 ubiquinone, which stay in the inner membrane. The ubiquinone interacts with succinic acid through a succinate:quinone oxidoreductase resulting in a fumaric acid an ubiquinol. The 2 ubiquinol interact with oxygen and 8 hydrogen ion through a cytochrome bo terminal oxidase resulting in a 8 hydrogen ion transferred into the periplasmic space, 2 water returned into the cytoplasm and 2 ubiquinone, which stays in the inner membrane. The ubiquinone then interacts with 5 hydrogen ion through a NADH dependent ubiquinone oxidoreductase I resulting in NAD, hydrogen ion released into the periplasmic space and an ubiquinol. The ubiquinol is then processed reacting with oxygen, and 4 hydrogen through a ion cytochrome bd-I terminal oxidase resulting in 4 hydrogen ions released into the periplasmic space, 2 water molecules into the cytoplasm and 2 ubiquinones. The ubiquinone then interacts with 5 hydrogen ion through a NADH dependent ubiquinone oxidoreductase I resulting in NAD, hydrogen ion released into the periplasmic space and an ubiquinol. The 2 ubiquinol interact with oxygen and 8 hydrogen ion through a cytochrome bo terminal oxidase resulting in a 8 hydrogen ion transferred into the periplasmic space, 2 water returned into the cytoplasm and 2 ubiquinone, which stays in the inner membrane.